Metabolic pathways - Gekko japonicus (Schlegel's Japanese gecko) (part 9 of 14)
KEGG pathway gja01100
Organism: Gekko japonicus (Schlegel's Japanese gecko) (Eukaryotes > Animals > Reptiles > Squamata)
Derived from the reference map by orthology, which does not show that the pathway is active here.

Further reactions:
  3',5'-Cyclic AMP <=> AMP. 3',5'-Cyclic AMP + H2O <=> AMP (R00191, EC 3.1.4.17, 3.1.4.53). Catalysed by cAMP-specific phosphodiesterase 4: PDE4B (107114361), PDE4D (107121672), PDE4A (107122757), PDE4C (107123438); cGMP-inhibited 3',5'-cyclic phosphodiesterase B: PDE3B; dual 3',5'-cyclic-AMP and -GMP phosphodiesterase 11: PDE11A; calcium/calmodulin-dependent 3',5'-cyclic nucleotide phosphodiesterase: PDE1C, PDE1A, PDE1B; cGMP-dependent 3',5'-cyclic phosphodiesterase: PDE2A; high affinity cAMP-specific 3',5'-cyclic phosphodiesterase 7: PDE7B (107110784), PDE7A (107118442); high affinity cAMP-specific and IBMX-insensitive 3',5'-cyclic phosphodiesterase 8: PDE8B (107117419), 107118394; cAMP and cAMP-inhibited cGMP 3',5'-cyclic phosphodiesterase 10: PDE10A; cGMP-inhibited 3',5'-cyclic phosphodiesterase A: PDE3A.
  dATP <=> dADP. dATP + Pyruvate <=> dADP + Phosphoenolpyruvate (R01138, EC 2.7.1.40). Catalysed by pyruvate kinase: PKM; pyruvate kinase isozymes R/L: PKLR.
  dADP <=> dAMP. ATP + dAMP <=> ADP + dADP (R01547, EC 2.7.4.3). Catalysed by adenylate kinase: 107105736, AK8, 107111939, AK7, AK5, AK2, 107120161, AK4; adenylate kinase: AK6; adenylate/nucleoside-diphosphate kinase: 107114991, 107120833.
  dAMP <=> Deoxyadenosine. dAMP + H2O <=> Deoxyadenosine + Orthophosphate (R02088, EC 3.1.3.5, 3.1.3.89). Catalysed by 5'-nucleotidase: 107109481, 107111111, NT5C1A, NT5C2, 107118672, NT5DC4, NT5M; 5'-deoxynucleotidase: HDDC2; 5'-nucleotidase: NT5E.
  Deoxyadenosine <=> Deoxyinosine. Deoxyadenosine + H2O <=> Deoxyinosine + Ammonia (R02556, EC 3.5.4.4). Catalysed by adenosine deaminase: ADA; adenosine deaminase CECR1: ADA2.
  Deoxyadenosine <=> Adenine. Deoxyadenosine + Orthophosphate <=> Adenine + 2-Deoxy-D-ribose 1-phosphate (R02557, EC 2.4.2.1). Catalysed by purine-nucleoside phosphorylase: PNP, 107119359.
  dAMP <=> Deoxyadenosine. ATP + Deoxyadenosine <=> ADP + dAMP (R02089, EC 2.7.1.76). Catalysed by deoxycitidine/deoxyadenosine/deoxyguanosine kinase: 107123240, DCK.
  Sulfite <=> Sulfate. Sulfite + Oxygen + H2O <=> Sulfate + Hydrogen peroxide (R00533, EC 1.8.3.1). Catalysed by sulfite oxidase: SUOX (107108279).
  Hydrogen sulfide <=> S-Sulfanylglutathione. Hydrogen sulfide + Glutathione + Quinone <=> S-Sulfanylglutathione + Hydroquinone (R11929, EC 1.8.5.8). Catalysed by eukaryotic sulfide quinone oxidoreductase: SQOR (107124460).
  Cob(I)yrinate a,c diamide <=> Adenosyl cobyrinate a,c diamide. Cob(I)yrinate a,c diamide + ATP <=> Adenosyl cobyrinate a,c diamide + Triphosphate (R05220, EC 2.5.1.17). Catalysed by cob(I)alamin adenosyltransferase: MMAB.
  1-(5'-Phosphoribosyl)-5-amino-4-imidazolecarboxamide <=> 5-Amino-4-imidazolecarboxyamide. 1-(5'-Phosphoribosyl)-5-amino-4-imidazolecarboxamide + Diphosphate <=> 5-Amino-4-imidazolecarboxyamide + 5-Phospho-alpha-D-ribose 1-diphosphate (R04378, EC 2.4.2.7). Catalysed by adenine phosphoribosyltransferase: APRT.
  Hypoxanthine <=> Deoxyinosine. Deoxyinosine + Orthophosphate <=> Hypoxanthine + 2-Deoxy-D-ribose 1-phosphate (R02748, EC 2.4.2.1). Catalysed by purine-nucleoside phosphorylase: PNP, 107119359.
  IMP <=> Hypoxanthine. IMP + Diphosphate <=> Hypoxanthine + 5-Phospho-alpha-D-ribose 1-diphosphate (R01132, EC 2.4.2.8). Catalysed by hypoxanthine phosphoribosyltransferase: 107109347, HPRT1.
  IMP <=> GMP. IMP + Ammonia + NADP+ <=> GMP + NADPH + H+ (R01134, EC 1.7.1.7). Catalysed by GMP reductase: GMPR2 (107106249), 107114770.
  Dimethylallyl diphosphate <=> tRNA containing 6-isopentenyladenosine. Dimethylallyl diphosphate + tRNA adenine <=> Diphosphate + tRNA containing 6-isopentenyladenosine (R01122, EC 2.5.1.75). Catalysed by tRNA dimethylallyltransferase: TRIT1 (107115963).
  3-Methyl-2-oxobutanoic acid <=> [Dihydrolipoyllysine-residue (2-methylpropanoyl)transferase] S-(2-methylpropanoyl)dihydrolipoyllysine. 3-Methyl-2-oxobutanoic acid + Enzyme N6-(lipoyl)lysine <=> [Dihydrolipoyllysine-residue (2-methylpropanoyl)transferase] S-(2-methylpropanoyl)dihydrolipoyllysine + CO2 (R01701, EC 1.2.4.4). Catalysed by 2-oxoisovalerate dehydrogenase E1 component subunit alpha: BCKDHA; 2-oxoisovalerate dehydrogenase E1 component subunit beta: BCKDHB.
  2-Oxobutanoate <=> 2-(alpha-Hydroxypropyl)thiamine diphosphate. 2-Oxobutanoate + Thiamin diphosphate <=> 2-(alpha-Hydroxypropyl)thiamine diphosphate + CO2 (R10996, EC 1.2.4.4). Catalysed by 2-oxoisovalerate dehydrogenase E1 component subunit alpha: BCKDHA; 2-oxoisovalerate dehydrogenase E1 component subunit beta: BCKDHB.
  2-(alpha-Hydroxypropyl)thiamine diphosphate <=> Enzyme N6-(S-propyldihydrolipoyl)lysine. 2-(alpha-Hydroxypropyl)thiamine diphosphate + Enzyme N6-(lipoyl)lysine <=> Enzyme N6-(S-propyldihydrolipoyl)lysine + Thiamin diphosphate (R10997, EC 1.2.4.4). Catalysed by 2-oxoisovalerate dehydrogenase E1 component subunit alpha: BCKDHA; 2-oxoisovalerate dehydrogenase E1 component subunit beta: BCKDHB.
  (S)-3-Methyl-2-oxopentanoic acid <=> [Dihydrolipoyllysine-residue (2-methylpropanoyl)transferase] S-(2-methylbutanoyl)dihydrolipoyllysine. (S)-3-Methyl-2-oxopentanoic acid + Enzyme N6-(lipoyl)lysine <=> [Dihydrolipoyllysine-residue (2-methylpropanoyl)transferase] S-(2-methylbutanoyl)dihydrolipoyllysine + CO2 (R04225, EC 1.2.4.4). Catalysed by 2-oxoisovalerate dehydrogenase E1 component subunit alpha: BCKDHA; 2-oxoisovalerate dehydrogenase E1 component subunit beta: BCKDHB.
  (S)-2-Methylbutanoyl-CoA <=> [Dihydrolipoyllysine-residue (2-methylpropanoyl)transferase] S-(2-methylbutanoyl)dihydrolipoyllysine. (S)-2-Methylbutanoyl-CoA + Enzyme N6-(dihydrolipoyl)lysine <=> CoA + [Dihydrolipoyllysine-residue (2-methylpropanoyl)transferase] S-(2-methylbutanoyl)dihydrolipoyllysine (R03174, EC 2.3.1.168). Catalysed by 2-oxoisovalerate dehydrogenase E2 component (dihydrolipoyl transacylase): DBT.
  D-Fructose <=> D-Fructose 6-phosphate. ATP + D-Fructose <=> ADP + D-Fructose 6-phosphate (R00760, EC 2.7.1.1). Catalysed by hexokinase: HK3, 107114311, 107118773, 107124941.
  D-Fructose <=> D-Fructose 1-phosphate. ATP + D-Fructose <=> ADP + D-Fructose 1-phosphate (R00866, EC 2.7.1.3). Catalysed by ketohexokinase: KHK (107113758).
  D-Fructose 1-phosphate <=> Glycerone phosphate. D-Fructose 1-phosphate <=> Glycerone phosphate + D-Glyceraldehyde (R02568, EC 4.1.2.13). Catalysed by fructose-bisphosphate aldolase, class I: ALDOB, ALDOA, ALDOC.
  alpha-D-Glucose <=> beta-D-Glucose (R01602, EC 5.1.3.3). Catalysed by aldose 1-epimerase: GALM.
  beta-D-Glucose <=> beta-D-Glucose 6-phosphate. ATP + beta-D-Glucose <=> ADP + beta-D-Glucose 6-phosphate (R01600, EC 2.7.1.1, 2.7.1.2). Catalysed by hexokinase: HK3, 107114311, 107118773, 107124941; glucokinase: GCK.
  beta-D-Glucose <=> beta-D-Glucose 6-phosphate. beta-D-Glucose + ADP <=> beta-D-Glucose 6-phosphate + AMP (R09086, EC 2.7.1.147). Catalysed by ADP-dependent glucokinase: ADPGK.
  alpha-D-Glucose <=> Dextrin. Dextrin + H2O <=> D-Glucose + Dextrin (R01791, EC 3.2.1.3). Catalysed by maltase-glucoamylase: SI (107110072).
  alpha-D-Glucose 6-phosphate <=> alpha-D-Glucose. alpha-D-Glucose 6-phosphate + H2O <=> alpha-D-Glucose + Orthophosphate (R01788, EC 3.1.3.9). Catalysed by glucose-6-phosphatase: 107119344, 107119345, G6PC2 (107119687), G6PC3 (107120466).
  (Man)1 (Ser/Thr)1 <=> (GlcNAc)1 (Man)1 (Ser/Thr)1. UDP-N-acetyl-D-glucosamine + G13027 <=> UDP + G13026 (R07619, EC 2.4.1.-). Catalysed by beta-1,2-N-acetylglucosaminyltransferase: POMGNT1 (107119474).
  (GlcNAc)1 (Man)1 (Ser/Thr)1 <=> (GlcNAc)2 (Man)1 (Ser/Thr)1. UDP-N-acetyl-D-glucosamine + G13026 <=> UDP + G13028 (R07621, EC 2.4.1.-). Catalysed by mannosyl alpha-1,6-glycoprotein beta-1,6-N-acetyl-glucosaminyltransferase, isozyme B: MGAT5B.
  CTP <=> CMP. CTP + H2O <=> CMP + Diphosphate (R00515, EC 3.6.1.9, 3.6.1.-). Catalysed by ectonucleotide pyrophosphatase/phosphodiesterase family member 1/3: ENPP3, ENPP1; putative bifunctional nucleoside triphosphate pyrophosphatase / methyltransferase: ASMTL (107120381).
  CMP <=> Cytidine. CMP + H2O <=> Cytidine + Orthophosphate (R00511, EC 3.1.3.5, 3.1.3.91). Catalysed by 5'-nucleotidase: 107109481, 107111111, NT5C1A, NT5C2, 107118672, NT5DC4, NT5M; 5'-nucleotidase: NT5E; 7-methylguanosine nucleotidase: NT5C3A (107105732), NT5C3B (107122130).
  Cytidine <=> Uridine. Cytidine + H2O <=> Uridine + Ammonia (R01878, EC 3.5.4.5). Catalysed by cytidine deaminase: CDA (107124499); cytidine deaminase: CDADC1 (107113389).
  Malonate <=> Malonyl-CoA. ATP + Malonate + CoA <=> AMP + Diphosphate + Malonyl-CoA (R12300, EC 6.2.1.76, 6.2.1.-). Catalysed by malonyl-CoA/methylmalonyl-CoA synthetase: ACSF3.
  Uracil <=> Pseudouridine 5'-phosphate. Uracil + D-Ribose 5-phosphate <=> Pseudouridine 5'-phosphate + H2O (R01055, EC 4.2.1.70). Catalysed by pseudouridylate synthase / pseudouridine kinase: 107108785.
  CMP <=> Cytidine. ATP + Cytidine <=> ADP + CMP (R00513, EC 2.7.1.48). Catalysed by uridine kinase: UCK1 (107109056), UCKL1 (107111406), 107113785, UCK2 (107125002).
  CMP <=> Cytidine. UTP + Cytidine <=> UDP + CMP (R00516). Catalysed by uridine kinase: UCK1, UCKL1, 107113785, UCK2.
  CMP <=> Cytidine. GTP + Cytidine <=> GDP + CMP (R00517, EC 2.7.1.48). Catalysed by uridine kinase: UCK1, UCKL1, 107113785, UCK2.
  CMP <=> Cytidine. dATP + Cytidine <=> dADP + CMP (R01548). Catalysed by uridine kinase: UCK1, UCKL1, 107113785, UCK2.
  CMP <=> Cytidine. dGTP + Cytidine <=> dGDP + CMP (R02091). Catalysed by uridine kinase: UCK1, UCKL1, 107113785, UCK2.
  CMP <=> Cytidine. dCTP + Cytidine <=> dCDP + CMP (R02371). Catalysed by uridine kinase: UCK1, UCKL1, 107113785, UCK2.
  CMP <=> Cytidine. dUTP + Cytidine <=> dUDP + CMP (R02372). Catalysed by uridine kinase: UCK1, UCKL1, 107113785, UCK2.
  CTP <=> CDP. CTP + H2O <=> CDP + Orthophosphate (R00569, EC 3.6.1.5). Catalysed by apyrase: ENTPD3, ENTPD8, ENTPD1.
  CDP <=> CMP. ATP + CMP <=> ADP + CDP (R00512, EC 2.7.4.14). Catalysed by UMP-CMP kinase: CMPK1; UMP-CMP kinase 2, mitochondrial: CMPK2.
  CDP <=> CMP. CDP + H2O <=> CMP + Orthophosphate (R00514, EC 3.6.1.5). Catalysed by apyrase: ENTPD3, ENTPD8, ENTPD1.
  dCTP <=> dCMP. dCTP + H2O <=> dCMP + Diphosphate (R01668, EC 3.6.1.12). Catalysed by dCTP diphosphatase: DCTPP1 (107106259).
  UTP <=> UDP. UTP + H2O <=> UDP + Orthophosphate (R00159, EC 3.6.1.5). Catalysed by apyrase: ENTPD3, ENTPD8, ENTPD1.
  dUDP <=> dUMP. ATP + dUMP <=> ADP + dUDP (R02098, EC 2.7.4.9). Catalysed by dTMP kinase: DTYMK.
  dUMP <=> dCMP. dCMP + H2O <=> dUMP + Ammonia (R01663, EC 3.5.4.12). Catalysed by dCMP deaminase: DCTD (107123673).
  D-Proline <=> 1-Pyrroline-2-carboxylate. D-Proline + Oxygen <=> 1-Pyrroline-2-carboxylate + Hydrogen peroxide (R02894, EC 1.4.3.3). Catalysed by D-amino-acid oxidase: DAO.
  Cadaverine <=> 5-Aminopentanal. Cadaverine + H2O + Oxygen <=> 5-Aminopentanal + Ammonia + Hydrogen peroxide (R06740, EC 1.4.3.21). Catalysed by primary-amine oxidase: 107118705, 107124965, 107125068.
  (S)-2,3,4,5-Tetrahydropyridine-2-carboxylate <=> L-Pipecolate. L-Pipecolate + Oxygen <=> (S)-2,3,4,5-Tetrahydropyridine-2-carboxylate + Hydrogen peroxide (R02204, EC 1.5.3.7). Catalysed by sarcosine oxidase / L-pipecolate oxidase: PIPOX.
  D-Serine <=> Pyruvate. D-Serine <=> Pyruvate + Ammonia (R00221, EC 4.3.1.18). Catalysed by D-serine ammonia-lyase: 107107103.
  L-Serine <=> Dehydroalanine. L-Serine <=> Dehydroalanine + H2O (R00590, EC 4.3.1.17). Catalysed by L-serine/L-threonine ammonia-lyase: SDS.
  L-Serine <=> L-Cysteine. L-Serine + Hydrogen sulfide <=> L-Cysteine + H2O (R00891, EC 4.2.1.22). Catalysed by cystathionine beta-synthase: 107109202, 107109238.
  L-Serine <=> 5,10-Methylenetetrahydromethanopterin. L-Serine + 5,6,7,8-Tetrahydromethanopterin <=> 5,10-Methylenetetrahydromethanopterin + Glycine + H2O (R09099, EC 2.1.2.1). Catalysed by glycine hydroxymethyltransferase: SHMT1, SHMT2.
  Chitin <=> N-Acetyl-D-glucosamine. Chitin + H2O <=> N-Acetyl-D-glucosamine + Chitin (R01206, EC 3.2.1.14). Catalysed by chitinase: 107107840, 107121883, 107121884, 107121886, 107121887, 107121889, 107121891, 107121892.
  N-Acetyl-D-glucosamine <=> N-Acetyl-D-mannosamine (R01207, EC 5.1.3.8). Catalysed by N-acylglucosamine 2-epimerase: RENBP (107118708).
  Chitin <=> Chitobiose. Chitin + H2O <=> Chitobiose + Chitin (R02334, EC 3.2.1.14). Catalysed by chitinase: 107107840, 107121883, 107121884, 107121886, 107121887, 107121889, 107121891, 107121892.
  Chitobiose <=> N-Acetyl-D-glucosamine. Chitobiose + H2O <=> 2 N-Acetyl-D-glucosamine (R00022, EC 3.2.1.52). Catalysed by hexosaminidase: HEXB, HEXA.
  Uroporphyrinogen I <=> Coproporphyrinogen I. Uroporphyrinogen I <=> Coproporphyrinogen I + 4 CO2 (R04972, EC 4.1.1.37). Catalysed by uroporphyrinogen decarboxylase: UROD.
  Heme <=> Biliverdin. Heme + 3 [Reduced NADPH---hemoprotein reductase] + 3 Oxygen <=> Biliverdin + CO + Fe2+ + 3 [Oxidized NADPH---hemoprotein reductase] + 3 H2O (R00311, EC 1.14.14.18). Catalysed by heme oxygenase 1: HMOX1 (107109423); heme oxygenase 2: HMOX2 (107109317).
  Heme <=> Cytochrome c. Cytochrome c <=> Apocytochrome c + Heme (R02480, EC 4.4.1.17). Catalysed by cytochrome c heme-lyase: 107120140.
  Heme <=> Heme O. Heme + H2O + trans,trans-Farnesyl diphosphate <=> Heme O + Diphosphate (R07411, EC 2.5.1.141). Catalysed by heme o synthase: 107115269.
  Heme O <=> Heme A. Heme O + H2O + 2 Acceptor <=> Heme A + 2 Reduced acceptor (R07412, EC 1.17.99.9). Catalysed by heme a synthase: COX15 (107121143).
  L-Proline <=> Hydroxyproline. L-Proline + 2-Oxoglutarate + Oxygen <=> Hydroxyproline + Succinate + CO2 (R01252, EC 1.14.11.2). Catalysed by prolyl 4-hydroxylase: P4HA2 (107108751), P4HA1 (107124648).
  Hydroxyproline <=> L-1-Pyrroline-3-hydroxy-5-carboxylate. Hydroxyproline + NAD+ <=> L-1-Pyrroline-3-hydroxy-5-carboxylate + NADH + H+ (R03291, EC 1.5.1.2). Catalysed by pyrroline-5-carboxylate reductase: PYCR1, PYCR3.
  Hydroxyproline <=> L-1-Pyrroline-3-hydroxy-5-carboxylate. Hydroxyproline + NADP+ <=> L-1-Pyrroline-3-hydroxy-5-carboxylate + NADPH + H+ (R03293, EC 1.5.1.2). Catalysed by pyrroline-5-carboxylate reductase: PYCR1, PYCR3.
  Hydroxyproline <=> L-1-Pyrroline-3-hydroxy-5-carboxylate. Hydroxyproline + Quinone <=> L-1-Pyrroline-3-hydroxy-5-carboxylate + Hydroquinone (R03295, EC 1.5.5.3). Catalysed by hydroxyproline dehydrogenase: PRODH2 (107116343).
  alpha-D-Ribose 1-phosphate <=> D-Ribose 5-phosphate (R01057, EC 5.4.2.2, 5.4.2.7). Catalysed by phosphoglucomutase: PGM1; phosphoglucomutase / phosphopentomutase: PGM2.
  UMP <=> UTP. UTP + H2O <=> UMP + Diphosphate (R00662, EC 3.6.1.9, 3.6.1.-). Catalysed by ectonucleotide pyrophosphatase/phosphodiesterase family member 1/3: ENPP3, ENPP1; putative bifunctional nucleoside triphosphate pyrophosphatase / methyltransferase: ASMTL.
  UMP <=> Uridine. UMP + H2O <=> Uridine + Orthophosphate (R00963, EC 3.1.3.5). Catalysed by 5'-nucleotidase: 107109481, 107111111, NT5C1A, NT5C2, 107118672, NT5DC4, NT5M; 5'-nucleotidase: NT5E.
  UMP <=> Uridine. UTP + Uridine <=> UDP + UMP (R00967). Catalysed by uridine kinase: UCK1, UCKL1, 107113785, UCK2.
  UMP <=> Uridine. GTP + Uridine <=> GDP + UMP (R00968, EC 2.7.1.48). Catalysed by uridine kinase: UCK1, UCKL1, 107113785, UCK2.
  UMP <=> Uridine. ITP + Uridine <=> IDP + UMP (R00970). Catalysed by uridine kinase: UCK1, UCKL1, 107113785, UCK2.
  UMP <=> Uridine. dGTP + Uridine <=> dGDP + UMP (R01880). Catalysed by uridine kinase: UCK1, UCKL1, 107113785, UCK2.
  UMP <=> Uridine. dTTP + Uridine <=> dTDP + UMP (R02097). Catalysed by uridine kinase: UCK1, UCKL1, 107113785, UCK2.
  UMP <=> Uridine. dCTP + Uridine <=> dCDP + UMP (R02327). Catalysed by uridine kinase: UCK1, UCKL1, 107113785, UCK2.
  UMP <=> Uridine. dUTP + Uridine <=> dUDP + UMP (R02332). Catalysed by uridine kinase: UCK1, UCKL1, 107113785, UCK2.
  Riboflavin <=> FMN. FMN + H2O <=> Riboflavin + Orthophosphate (R00548, EC 3.1.3.2). Catalysed by tartrate-resistant acid phosphatase type 5: ACP5 (107107251); low molecular weight phosphotyrosine protein phosphatase: ACP1; lysosomal acid phosphatase: ACP2 (107123213).
  FAD <=> FMN. FAD + H2O <=> AMP + FMN (R00160, EC 3.6.1.9). Catalysed by ectonucleotide pyrophosphatase/phosphodiesterase family member 1/3: ENPP3, ENPP1.
  Thiamin diphosphate <=> Thiamin monophosphate. Thiamin diphosphate + H2O <=> Thiamin monophosphate + Orthophosphate (R00615, EC 3.6.1.15). Catalysed by nucleoside-triphosphatase: NTPCR.
  Thiamin diphosphate <=> Thiamin triphosphate. Thiamin triphosphate + H2O <=> Thiamin diphosphate + Orthophosphate (R00618, EC 3.6.1.28). Catalysed by thiamine-triphosphatase: THTPA (107117786).
  Thiamin diphosphate <=> Thiamin triphosphate. Thiamin diphosphate + ADP <=> Thiamin triphosphate + AMP (R11319, EC 2.7.4.3). Catalysed by adenylate kinase: 107105736, AK8, 107111939, AK7, AK5, AK2, 107120161, AK4.
  1-Phosphatidyl-D-myo-inositol <=> Inositol 1-phosphate. 1-Phosphatidyl-D-myo-inositol + H2O <=> Inositol 1-phosphate + 1,2-Diacyl-sn-glycerol (R03332, EC 3.1.4.11, 4.6.1.13). Catalysed by phosphatidylinositol phospholipase C, gamma-1: PLCG1, 107121439; 1-phosphatidylinositol phosphodiesterase: 107114885, 107114896; phosphatidylinositol phospholipase C, delta: 107115054, PLCD4, PLCD3, 107121463; phosphatidylinositol phospholipase C, beta: PLCB1, PLCB3, PLCB2, PLCB4; phosphatidylinositol phospholipase C, gamma-2: PLCG2; phosphatidylinositol phospholipase C, epsilon: PLCE1; phosphatidylinositol phospholipase C, zeta: PLCZ1, 107121264; phosphatidylinositol phospholipase C, eta: PLCH2, PLCH1.
  Inositol 1-phosphate <=> myo-Inositol. Inositol 1-phosphate + H2O <=> myo-Inositol + Orthophosphate (R01185, EC 3.1.3.25). Catalysed by myo-inositol-1(or 4)-monophosphatase: IMPA1, IMPA2.
  myo-Inositol + CDP-diacylglycerol <=> 1-Phosphatidyl-D-myo-inositol. CDP-diacylglycerol + myo-Inositol <=> CMP + 1-Phosphatidyl-D-myo-inositol (R01802, EC 2.7.8.11). Catalysed by CDP-diacylglycerol--inositol 3-phosphatidyltransferase: CDIPT (107117423).
  1-Phosphatidyl-D-myo-inositol <=> 1-Phosphatidyl-1D-myo-inositol 3-phosphate. ATP + 1-Phosphatidyl-D-myo-inositol <=> ADP + 1-Phosphatidyl-1D-myo-inositol 3-phosphate (R03362, EC 2.7.1.154). Catalysed by phosphatidylinositol-4-phosphate 3-kinase: PIK3C2B (107119701), PIK3C2A (107120532).
  1-Phosphatidyl-D-myo-inositol <=> 1-Phosphatidyl-1D-myo-inositol 3-phosphate. 1-Phosphatidyl-1D-myo-inositol 3-phosphate + H2O <=> 1-Phosphatidyl-D-myo-inositol + Orthophosphate (R03363, EC 3.1.3.64, 3.1.3.67). Catalysed by myotubularin: MTM1 (107112040); phosphatidylinositol-3,4,5-trisphosphate 3-phosphatase and dual-specificity protein phosphatase PTEN: PTEN (107120016), 107121111.
  1-Phosphatidyl-D-myo-inositol <=> 1-Phosphatidyl-1D-myo-inositol 4-phosphate. 1-Phosphatidyl-1D-myo-inositol 4-phosphate + H2O <=> 1-Phosphatidyl-D-myo-inositol + Orthophosphate (R11680, EC 3.1.3.-). Catalysed by phosphatidylinositol 4-phosphatase: SACM1L (107111436); phosphatidylinositol 4-phosphatase: INPP5F (107106734).
  1-Phosphatidyl-1D-myo-inositol 4-phosphate <=> 1-Phosphatidyl-D-myo-inositol 4,5-bisphosphate. 1-Phosphatidyl-D-myo-inositol 4,5-bisphosphate + H2O <=> 1-Phosphatidyl-1D-myo-inositol 4-phosphate + Orthophosphate (R04404, EC 3.1.3.36). Catalysed by inositol polyphosphate 5-phosphatase INPP5B/F: OCRL (107106064), INPP5B (107110144); inositol polyphosphate 5-phosphatase INPP5E: INPP5E (107112993); synaptojanin: SYNJ2 (107106608), SYNJ1 (107114106).
  1-Phosphatidyl-1D-myo-inositol 4-phosphate <=> 1-Phosphatidyl-1D-myo-inositol 3,4-bisphosphate. ATP + 1-Phosphatidyl-1D-myo-inositol 4-phosphate <=> ADP + 1-Phosphatidyl-1D-myo-inositol 3,4-bisphosphate (R05795, EC 2.7.1.154). Catalysed by phosphatidylinositol-4-phosphate 3-kinase: PIK3C2B, PIK3C2A.
  1-Phosphatidyl-1D-myo-inositol 3,4-bisphosphate <=> 1-Phosphatidyl-1D-myo-inositol 3-phosphate. 1-Phosphatidyl-1D-myo-inositol 3,4-bisphosphate + H2O <=> 1-Phosphatidyl-1D-myo-inositol 3-phosphate + Orthophosphate (R07299, EC 3.1.3.66). Catalysed by inositol polyphosphate-4-phosphatase: INPP4A, INPP4B.
  (GlcN)1 (Ino-P)1 <=> 6-(alpha-D-glucosaminyl)-1D-myo-inositol. G00144 + H2O <=> 6-(alpha-D-glucosaminyl)-1D-myo-inositol + Phosphatidate (R06623, EC 3.1.4.50). Catalysed by glycosylphosphatidylinositol phospholipase D: GPLD1 (107113400).
  (GlcN)1 (Ino(acyl)-P)1 (Man)4 (EtN)1 (P)1 <=> (GlcN)1 (Ino(acyl)-P)1 (Man)4 (EtN)2 (P)2. Phosphatidylethanolamine + G00140 <=> 1,2-Diacyl-sn-glycerol + G00141 (R05923, EC 2.7.-.-). Catalysed by GPI ethanolamine phosphate transferase 3 subunit O: PIGO.
  (GlcN)1 (Ino(acyl)-P)1 (Man)4 (EtN)2 (P)2 <=> (GlcN)1 (Ino(acyl)-P)1 (Man)4 (EtN)3 (P)3. Phosphatidylethanolamine + G00141 <=> 1,2-Diacyl-sn-glycerol + G00151 (R05924, EC 2.7.-.-). Catalysed by ethanolamine phosphate transferase 2 subunit G: PIGG.
  Menaquinone <=> Menaquinol. Menaquinone + H+ + NADH <=> Menaquinol + NAD+ (R02964, EC 1.6.5.2). Catalysed by NAD(P)H dehydrogenase (quinone): NQO1 (107106548).
  2-Polyprenyl-6-methoxyphenol <=> 2-Polyprenyl-6-methoxy-1,4-benzoquinone. 2-Polyprenyl-6-methoxyphenol + Oxygen <=> 2-Polyprenyl-6-methoxy-1,4-benzoquinone + H2O (R08773, EC 1.14.13.-). Catalysed by 4-hydroxy-3-polyprenylbenzoate 5-hydroxylase / 2-methoxy-6-polyprenylphenol 4-hydroxylase: COQ6.
  2-Polyprenyl-6-methoxy-1,4-benzoquinone <=> 2-Polyprenyl-3-methyl-6-methoxy-1,4-benzoquinone. 2-Polyprenyl-6-methoxy-1,4-benzoquinone + S-Adenosyl-L-methionine <=> 2-Polyprenyl-3-methyl-6-methoxy-1,4-benzoquinone + S-Adenosyl-L-homocysteine (R08774). Catalysed by 2-methoxy-6-polyprenyl-1,4-benzoquinol methylase: COQ5.
  2-Polyprenyl-3-methyl-6-methoxy-1,4-benzoquinone <=> 2-Polyprenyl-3-methyl-5-hydroxy-6-methoxy-1,4-benzoquinone. 2-Polyprenyl-3-methyl-6-methoxy-1,4-benzoquinone + Reduced acceptor + Oxygen <=> 2-Polyprenyl-3-methyl-5-hydroxy-6-methoxy-1,4-benzoquinone + Acceptor + H2O (R08775, EC 1.14.13.-). Catalysed by 3-demethoxyubiquinol 3-hydroxylase: COQ7.
  UDP-glucose <=> D-Glucose 1-phosphate. UDP-glucose + H2O <=> UMP + D-Glucose 1-phosphate (R00287, EC 3.6.1.9). Catalysed by ectonucleotide pyrophosphatase/phosphodiesterase family member 1/3: ENPP3, ENPP1.
  Sucrose <=> D-Glucose + D-Fructose. Sucrose + H2O <=> D-Fructose + D-Glucose (R00801, EC 3.2.1.20). Catalysed by maltase-glucoamylase: SI; lysosomal alpha-glucosidase: 107118778, GAA (107119854); neutral alpha-glucosidase C: GANC (107117888).
  D-Glucose 1-phosphate <=> alpha-D-Glucose 1,6-bisphosphate. 3-Phospho-D-glyceroyl phosphate + D-Glucose 1-phosphate <=> 3-Phospho-D-glycerate + alpha-D-Glucose 1,6-bisphosphate (R01660, EC 2.7.1.106). Catalysed by glucose-1,6-bisphosphate synthase: PGM2L1 (107115006).
  alpha,alpha-Trehalose <=> D-Glucose. alpha,alpha-Trehalose + H2O <=> 2 D-Glucose (R00010, EC 3.2.1.28). Catalysed by alpha,alpha-trehalase: 107107977, TREH (107124547).
  Cellobiose <=> D-Glucose. Cellobiose + H2O <=> 2 D-Glucose (R00306, EC 3.2.1.21). Catalysed by beta-glucosidase: 107108312; beta-glucosidase: 107115417.
  Cellodextrin <=> Cellobiose. Cellodextrin + (n-2) H2O <=> (n-2) D-Glucose + Cellobiose (R02887, EC 3.2.1.21). Catalysed by beta-glucosidase: 107108312; beta-glucosidase: 107115417.
  beta-D-Glucoside <=> D-Glucose. beta-D-Glucoside + H2O <=> D-Glucose + ROH (R03527, EC 3.2.1.21). Catalysed by beta-glucosidase: 107108312; beta-glucosidase: 107115417.
  UDP-glucuronate <=> D-Glucuronate. UDP-glucuronate + H2O <=> UDP + D-Glucuronate (R08615, EC 2.4.1.17). Catalysed by glucuronosyltransferase: 107108341, 107112748, 107112749, 107112751, 107112753, 107112757.
  D-Glucuronolactone <=> D-Glucarate. D-Glucuronolactone + NAD+ + 2 H2O <=> D-Glucarate + NADH + H+ (R02957, EC 1.2.1.3). Catalysed by aldehyde dehydrogenase (NAD+): ALDH3A2, ALDH2, ALDH16A1; aldehyde dehydrogenase family 9 member A1: 107106980, ALDH9A1; aldehyde dehydrogenase family 7 member A1: ALDH7A1.
  L-Arabitol <=> L-Arabinose. L-Arabitol + NAD+ <=> L-Arabinose + NADH + H+ (R01758, EC 1.1.1.21). Catalysed by aldehyde reductase: 107108024, 107120169.
  L-Arabitol <=> L-Arabinose. L-Arabitol + NADP+ <=> L-Arabinose + NADPH + H+ (R01759, EC 1.1.1.21). Catalysed by aldehyde reductase: 107108024, 107120169.
  (GlcNAc)3 (Man)3 (Asn)1 <=> (GlcNAc)3 (LFuc)1 (Man)3 (Asn)1. GDP-L-fucose + G00014 <=> GDP + G10770 (R09319, EC 2.4.1.68). Catalysed by glycoprotein 6-alpha-L-fucosyltransferase: FUT8.
  (Gal)1 (GlcNAc)3 (LFuc)1 (Man)3 (Asn)1 <=> (Gal)1 (GlcNAc)2 (LFuc)1 (Man)3 (Asn)1. G13057 + H2O <=> N-Acetyl-D-glucosamine + G13058 (R09323, EC 3.2.1.52). Catalysed by hexosaminidase: HEXD (107113089).
  Indole-3-acetaldehyde <=> Indole-3-acetate. Indole-3-acetaldehyde + NAD+ + H2O <=> Indole-3-acetate + NADH + H+ (R02678, EC 1.2.1.3). Catalysed by aldehyde dehydrogenase (NAD+): ALDH3A2, ALDH2, ALDH16A1; aldehyde dehydrogenase family 9 member A1: 107106980, ALDH9A1; aldehyde dehydrogenase family 7 member A1: ALDH7A1.
  L-Tryptophan <=> Indolepyruvate. L-Tryptophan + H2O + Oxygen <=> Indolepyruvate + Ammonia + Hydrogen peroxide (R00677, EC 1.4.3.2). Catalysed by L-amino-acid oxidase: 107124516, 107124520.
  3,4-Dihydroxyphenylacetaldehyde <=> 3,4-Dihydroxyphenylacetate. 3,4-Dihydroxyphenylacetaldehyde + NAD+ + H2O <=> 3,4-Dihydroxyphenylacetate + NADH + H+ (R03300, EC 1.2.1.5). Catalysed by aldehyde dehydrogenase (NAD(P)+): 107112043, 107121288.
  3,4-Dihydroxyphenylacetaldehyde <=> 3,4-Dihydroxyphenylacetate. 3,4-Dihydroxyphenylacetaldehyde + NADP+ + H2O <=> 3,4-Dihydroxyphenylacetate + NADPH + H+ (R03302, EC 1.2.1.5). Catalysed by aldehyde dehydrogenase (NAD(P)+): 107112043, 107121288.
  L-Formylkynurenine <=> Formylanthranilate. L-Formylkynurenine + H2O <=> Formylanthranilate + L-Alanine (R03936, EC 3.7.1.3). Catalysed by kynureninase: KYNU.
  Formylanthranilate <=> Anthranilate. Formylanthranilate + H2O <=> Formate + Anthranilate (R00988, EC 3.5.1.9). Catalysed by arylformamidase: AFMID.
  Anthranilate <=> L-Kynurenine. L-Kynurenine + H2O <=> Anthranilate + L-Alanine (R00987, EC 3.7.1.3). Catalysed by kynureninase: KYNU.
  L-Kynurenine <=> 4-(2-Aminophenyl)-2,4-dioxobutanoate. L-Kynurenine + 2-Oxoglutarate <=> 4-(2-Aminophenyl)-2,4-dioxobutanoate + L-Glutamate (R01956, EC 2.6.1.7). Catalysed by kynurenine---oxoglutarate transaminase / cysteine-S-conjugate beta-lyase / glutamine---phenylpyruvate transaminase: KYAT1, KYAT3; kynurenine/2-aminoadipate aminotransferase: AADAT, 107107127.
  3-Hydroxyanthranilate <=> Cinnavalininate. 2 3-Hydroxyanthranilate + 4 Oxygen <=> Cinnavalininate + 2 Superoxide + 2 Hydrogen peroxide + 2 H+ (R02670, EC 1.11.1.6). Catalysed by catalase: CAT.
  Nicotinate D-ribonucleotide <=> Nicotinate. Nicotinate D-ribonucleotide + Diphosphate + ADP + Orthophosphate <=> Nicotinate + 5-Phospho-alpha-D-ribose 1-diphosphate + ATP + H2O + H+ (R01724, EC 6.3.4.21). Catalysed by nicotinate phosphoribosyltransferase: NAPRT (107120100).
  Nicotinamide <=> 1-Methylnicotinamide. S-Adenosyl-L-methionine + Nicotinamide + H+ <=> S-Adenosyl-L-homocysteine + 1-Methylnicotinamide (R01269, EC 2.1.1.1). Catalysed by nicotinamide N-methyltransferase: 107119745, 107119751, 107119752, 107119754, 107125468.
  1-Methylnicotinamide <=> N1-Methyl-4-pyridone-5-carboxamide. 1-Methylnicotinamide + Oxygen + H2O <=> N1-Methyl-4-pyridone-5-carboxamide + Hydrogen peroxide + H+ (R04085, EC 1.2.3.1). Catalysed by aldehyde oxidase: AOX1, 107113599, 107113600, 107117016.
  1-Methylnicotinamide <=> N1-Methyl-2-pyridone-5-carboxamide. 1-Methylnicotinamide + Oxygen + H2O <=> N1-Methyl-2-pyridone-5-carboxamide + Hydrogen peroxide + H+ (R08408, EC 1.2.3.1). Catalysed by aldehyde oxidase: AOX1, 107113599, 107113600, 107117016.
  Nicotinate D-ribonucleotide <=> Deamino-NAD+. Deamino-NAD+ + H2O <=> AMP + Nicotinate D-ribonucleotide (R03004, EC 3.6.1.22, 3.6.1.9). Catalysed by ectonucleotide pyrophosphatase/phosphodiesterase family member 1/3: ENPP3, ENPP1; NAD+ diphosphatase: NUDT12 (107121206).
  Nicotinate D-ribonucleotide <=> Nicotinate D-ribonucleoside. Nicotinate D-ribonucleotide + H2O <=> Nicotinate D-ribonucleoside + Orthophosphate (R03346, EC 3.1.3.5). Catalysed by 5'-nucleotidase: 107109481, 107111111, NT5C1A, NT5C2, 107118672, NT5DC4, NT5M; 5'-nucleotidase: NT5E.
  Nicotinate D-ribonucleoside <=> Nicotinate. Nicotinate D-ribonucleoside + Orthophosphate <=> Nicotinate + alpha-D-Ribose 1-phosphate + H+ (R02295, EC 2.4.2.1). Catalysed by purine-nucleoside phosphorylase: PNP, 107119359.
